Lipopolysaccharide biosynthesis in Alkalilimnicola ehrlichei (strain MLHE-1)
Subsystem of Path2Models BMID000000140540, a genome-scale metabolic model of Alkalilimnicola ehrlichei (strain MLHE-1). It holds 20 reactions and 32 genes.
The model assigns no subsystems; reactions are grouped by the KEGG pathway of their KEGG reaction, so a group may be only a fragment of its pathway. Arrows are two-way because the pipeline did not curate directions.

1. D-glycero-beta-D-manno-heptose-7-phosphate aldose-ketose-isomerase (MNXR4759_i), EC 5.3.1.28
   sedoheptulose 7-phosphate(2-) <-> D-glycero-beta-D-manno-heptose 7-phosphate  (intracellular)
   Genes: Mlg_2206
   KEGG R05645

2. ATP:D-glycero-beta-D-manno-heptose 7-phosphate 1-phosphotransferase (MNXR2785_i), EC 2.7.1.167
   H(+) + D-glycero-beta-D-manno-heptose 1,7-bisphosphate + ADP <-> D-glycero-beta-D-manno-heptose 7-phosphate + ATP  (intracellular)
   Genes: Mlg_2810
   KEGG R05646

3. D-glycero-beta-D-manno-heptose 1,7-bisphosphate 7-phosphohydrolase (MNXR2786_i), EC 3.1.3.82
   D-glycero-beta-D-manno-heptose 1,7-bisphosphate + H2O <-> D-glycero-beta-D-manno-heptose 1-phosphate + phosphate  (intracellular)
   Genes: Mlg_0010 or MetaCyc_GHAX_10_MONOMER
   KEGG R05647

4. ATP:D-glycero-beta-D-manno-heptose 1-phosphate adenylyltransferase (MNXR55602_i), EC 2.7.7.70
   H(+) + D-glycero-beta-D-manno-heptose 1-phosphate + ATP <-> diphosphate(3-) + ADP-D-glycero-D-manno-heptose(2-)  (intracellular)
   Genes: Mlg_2810 or MetaCyc_GHAX_2866_MONOMER
   KEGG R05644

5. ADP-D-glycero-D-manno-heptose 6-epimerase (MNXR55011_i), EC 5.1.3.20
   ADP-D-glycero-D-manno-heptose(2-) <-> ADP-L-glycero-beta-D-manno-heptose  (intracellular)
   Genes: Mlg_2809 or MetaCyc_GHAX_2865_MONOMER
   KEGG R05176

6. CTP:3-deoxy-D-manno-octulosonate cytidylyltransferase (MNXR3174_i), EC 2.7.7.38
   H(+) + diphosphate(3-) + CMP-3-deoxy-D-manno-octulosonate <-> CTP(3-) + 3-deoxy-D-manno-octulosonate  (intracellular)
   Genes: Mlg_1433 or MetaCyc_GHAX_1471_MONOMER
   KEGG R03351

7. 3-Deoxy-D-manno-octulosonate-8-phosphate 8-phosphohydrolase (MNXR3175_i), EC 3.1.3.45
   phosphate + 3-deoxy-D-manno-octulosonate <-> 8-phosphonato-3-deoxy-D-manno-oct-2-ulosonate(3-) + H2O  (intracellular)
   Genes: Mlg_2226 or MetaCyc_GHAX_2274_MONOMER
   KEGG R03350

8. phosphoenolpyruvate:D-arabinose-5-phosphate C-(1-carboxyvinyl)transferase (phosphate-hydrolysing, 2-carboxy-2-oxoethyl-forming) (MNXR3176_i), EC 2.5.1.55, 4.1.2.16
   D-arabinose 5-phosphate + H2O + phosphoenolpyruvate <-> 8-phosphonato-3-deoxy-D-manno-oct-2-ulosonate(3-) + phosphate  (intracellular)
   Genes: Mlg_1840 or MetaCyc_GHAX_1884_MONOMER
   KEGG R03254

9. R05146 (MNXR37169_i), EC 2.3.1.-
   (KDO)2-(lauroyl)-lipid IVA + holo-[acyl-carrier protein] <-> a dodecanoyl-[acp] + (KDO)2-lipid IVA  (intracellular)
   Genes: Mlg_2620 or Mlg_2638 or Mlg_2805 or MetaCyc_GHAX_2691_MONOMER or MetaCyc_GHAX_2861_MONOMER
   KEGG R05146

10. CMP-3-deoxy-D-manno-oct-2-ulosonate:(KDO)-lipid IVA 3-deoxy-D-manno-oct-2-ulosonate transferase (MNXR3620_i), EC 2.4.99.13
   H(+) + CMP + (KDO)2-lipid IVA <-> (KDO)-lipid IVA + CMP-3-deoxy-D-manno-octulosonate  (intracellular)
   Genes: Mlg_2637 or MetaCyc_GHAX_2690_MONOMER
   KEGG R05074, R06285

11. CMP-3-deoxy-D-manno-oct-2-ulosonate:lipid IVA 3-deoxy-D-manno-oct-2-ulosonate transferase (MNXR3619_i), EC 2.4.99.12
   H(+) + (KDO)-lipid IVA + CMP <-> lipid IVA(4-) + CMP-3-deoxy-D-manno-octulosonate  (intracellular)
   Genes: Mlg_2637 or MetaCyc_GHAX_2690_MONOMER
   KEGG R04658

12. ATP:2,3,2',3'-tetrakis(3-hydroxytetradecanoyl)-D-glucosaminyl-beta-D-1,6-glucosaminyl-alpha-phosphate 4-O'-phosphotransferase (MNXR5010_i), EC 2.7.1.130
   H(+) + lipid IVA(4-) + ADP <-> lipid A disaccharide + ATP  (intracellular)
   Genes: Mlg_1434 or MetaCyc_GHAX_1472_MONOMER
   KEGG R04657

13. UDP-2,3-bis(3-hydroxytetradecanoyl)glucosamine:2,3-bis-(3-hydroxytetradecanoyl)-alpha-D-glucosaminyl-1-phosphate 2,3-bis(3-hydroxytetradecanoyl)-glucosaminyltransferase (MNXR55674_i), EC 2.4.1.182
   H(+) + lipid A disaccharide + UDP <-> UDP-2,3-bis(3-hydroxytetradecanoyl)-D-glucosamine(2-) + lipid X(2-)  (intracellular)
   Genes: Mlg_1851 or MetaCyc_GHAX_1895_MONOMER
   KEGG R04606

14. UDP-2,3-bis[(3R)-3-hydroxymyristoyl]-alpha-D-glucosamine 2,3-bis[(3R)-3-hydroxymyristoyl]-beta-D-glucosaminyl 1-phosphate phosphohydrolase (MNXR5314_i), EC 3.6.1.54
   2 H(+) + lipid X(2-) + UMP(2-) <-> UDP-2,3-bis(3-hydroxytetradecanoyl)-D-glucosamine(2-) + H2O  (intracellular)
   Genes: Mlg_1812 or MetaCyc_GHAX_1856_MONOMER
   KEGG R04549

15. (3R)-3-hydroxymyristoyl-[acyl-carrier protein]:UDP-3-O-[(3R)-3-hydroxymyristoyl]-alpha-D-glucosamine N-acetyltransferase (MNXR36061_i), EC 2.3.1.191
   UDP-2,3-bis(3-hydroxytetradecanoyl)-D-glucosamine(2-) + holo-[acyl-carrier protein] <-> (3R)-3-Hydroxytetradecanoyl-[acyl-carrier protein] + UDP-3-O-[(3R)-3-hydroxytetradecanoyl]-D-glucosamine(1-)  (intracellular)
   Genes: Mlg_2721
   KEGG R04550

16. (R)-3-Hydroxytetradecanoly-[acyl-carrier-protein]:UDP-N-acetyl-glucosamine 3-O-(3-hydroxytetradecanoyl)transferase (MNXR36064_i), EC 2.3.1.129
   UDP-3-O-[(3R)-3-hydroxytetradecanoyl]-N-acetyl-alpha-D-glucosamine + holo-[acyl-carrier protein] <-> (3R)-3-Hydroxytetradecanoyl-[acyl-carrier protein] + UDP-N-acetyl-alpha-D-glucosamine(2-)  (intracellular)
   Genes: Mlg_1852
   KEGG R04567

17. UDP-3-O-[(3R)-3-hydroxymyristoyl]-N-acetylglucosamine amidohydrolase (MNXR56025_i), EC 3.5.1.108
   H2O + UDP-3-O-[(3R)-3-hydroxytetradecanoyl]-N-acetyl-alpha-D-glucosamine <-> UDP-3-O-[(3R)-3-hydroxytetradecanoyl]-D-glucosamine(1-) + acetate  (intracellular)
   Genes: Mlg_2186 or MetaCyc_GHAX_2233_MONOMER
   KEGG R04587

18. ATP:(KDO)-lipid IVA 3-deoxy-alpha-D-manno-oct-2-ulopyranose 4-phosphotransferase (MNXR9049_i), EC 2.7.1.166
   H(+) + 4-phospho-(KDO)-lipid IVA + ADP <-> (KDO)-lipid IVA + ATP  (intracellular)
   Genes: Mlg_2807 or MetaCyc_GHAX_2863_MONOMER
   KEGG R09767

19. D-glycero-alpha-D-manno-heptose 1,7-bisphosphate 7-phosphohydrolase (MNXR9056_i), EC 3.1.3.83
   H2O + D-glycero-alpha-D-manno-heptose 1,7-bisphosphate <-> D-glycero-alpha-D-manno-heptose 1-phosphate + phosphate  (intracellular)
   Genes: Mlg_0010
   KEGG R09771

20. D-glycero-alpha-D-manno-heptose 7-phosphate aldose-ketose-isomerase (MNXR19003_i), EC 5.3.1.28
   sedoheptulose 7-phosphate(2-) <-> D-glycero-alpha-D-manno-heptose 7-phosphate  (intracellular)
   Genes: Mlg_2206
   KEGG R09769